SRR9274971.asm1 (Gibbons-Lab/2021_microbiome_course_data): Amino acid metabolism: Valine, Leucine and Isoleucine biosynthesis
Organism: an organism or community that the file does not name
3 reactions and 4 genes.
The model file names no subsystems; reactions are grouped by the subsystem or pathway that their identifiers have in BiGG, VMH, KEGG or MetaCyc, so a group may be only a fragment of its pathway.

- 2-(alpha-Hydroxyethyl)thiamine diphosphate + Pyruvate -> (S)-2-Acetolactate + Thiamine diphosphate in the cytosol. Acetolactate synthase (step 2), encoded by k141_304_380 or k141_330_7 or k141_498_3.
- (S)-2-Aceto-2-hydroxybutanoate -> (R)-3-Hydroxy-3-methyl-2-oxopentanoate in the cytosol. Ketol-acid reductoisomerase, encoded by k141_304_536.
- (R)-3-Hydroxy-3-methyl-2-oxopentanoate + H+ + NADPH -> (R)-2,3-Dihydroxy-3-methylpentanoate + NADP+ in the cytosol. Ketol-acid reductoisomerase, (R)-2,3-Dihydroxy-3-methylpentanoate forming, encoded by k141_304_536.